Polyprenyl Metabolism in an organism or community that the file does not name
Subsystem of SRR9206427.asm1 (Gibbons-Lab/2021_microbiome_course_data), a genome-scale metabolic model of an organism or community that the file does not name. It holds 8 reactions and 4 genes.
The model file names no subsystems; reactions are grouped by the subsystem or pathway that their identifiers have in BiGG, VMH, KEGG or MetaCyc, so a group may be only a fragment of its pathway.

1. HMEDS
   2-C-methyl-D-erythritol 2,4-cyclodiphosphate + 2 Reduced ferredoxin -> 2 Oxidized ferredoxin + H2O + Hmbpp c  (cytosol)
   Genes: k141_266_27

2. HMEDR
   2 H+ + Hmbpp c + Nicotinamide adenine dinucleotide - reduced -> H2O + Isopentenyl diphosphate + Nicotinamide adenine dinucleotide  (cytosol)
   Genes: k141_475_160

3. DCPDPS
   Farnesyl diphosphate + 7 Isopentenyl diphosphate -> (E,E,E,E,E,E,E,Z,Z) Decaprenyl diphosphate + 7 Diphosphate  (cytosol)

4. UDPDPS2
   (E,E,E,E,E,E,E,Z,Z) Decaprenyl diphosphate + Isopentenyl diphosphate + H+ -> Diphosphate + Undecaprenyl diphosphate  (cytosol)
   Genes: k141_183_115

5. Decaprenyl synthase, EC 2.5.1.91
   Farnesyl diphosphate + 7 Isopentenyl diphosphate -> All trans Decaprenyl diphosphate + 7 Diphosphate  (cytosol)
   Genes: k141_183_115 or k141_277_80

6. Undecaprenyl-diphosphate synthase
   All trans Decaprenyl diphosphate + Isopentenyl diphosphate + H+ -> Diphosphate + Undecaprenyl diphosphate  (cytosol)
   Genes: k141_183_115

7. IPDPUDCT
   Geranylgeranyl diphosphate + 7 Isopentenyl diphosphate + H+ -> 7 Diphosphate + Undecaprenyl diphosphate  (cytosol)
   Genes: k141_183_115

8. 2C-methyl-D-erythritol 2,4 cyclodiphosphate dehydratase
   2-C-methyl-D-erythritol 2,4-cyclodiphosphate + H+ -> 1-hydroxy-2-methyl-2-(E)-butenyl 4-diphosphate + H2O  (cytosol)
   Genes: k141_266_27

Genes: k141_183_115, k141_277_80, k141_475_160, k141_266_27